Chondroitin synthesis in an organism or community that the file does not name
Subsystem of recon2 (opencobra/cobratoolbox), a genome-scale metabolic model of an organism or community that the file does not name. It holds 45 reactions and 41 genes.

1. UDP-D-galactose:D-xylose galactosyltransferase, Golgi apparatus (GALTg)
   H2O + UDP-D-galactose(2-) + Xyl-L-Ser (protein) → H+ + Gal-Xyl-L-Ser (protein) + UDP(3-)  (Golgi apparatus)
   Genes: HGNC:930

2. UDP-D-galactose:galactosylxylose galactosyltransferase, Golgi apparatus (GALT2g), EC 2.4.1.134
   Gal-Xyl-L-Ser (protein) + UDP-D-galactose(2-) → H+ + (Gal)2-Xyl-L-Ser (protein) + UDP(3-)  (Golgi apparatus)
   Genes: HGNC:17978

3. UDP-D-glucuronate:galactosylgalactosylxylose glucuronosyltransferase, Golgi apparatus (GLCATg)
   (Gal)2-Xyl-L-Ser (protein) + UDP-alpha-D-glucuronate(3-) → chondroitin sulfate/heparan sulfate linkage region (GlcA-(Gal)2-Xyl-L-Ser (protein)) + H2O + H+ + UDP(3-)  (Golgi apparatus)
   Genes: HGNC:921 or HGNC:922 or HGNC:923

4. UDPGal-chondroitin acetylgalactosaminyltransferase I, Golgi (GALNACT1g)
   chondroitin sulfate/heparan sulfate linkage region (GlcA-(Gal)2-Xyl-L-Ser (protein)) + UDP-N-acetyl-D-galactosamine(2-) → chondroitin sulfate precursor (GalNAc-GlcA-(Gal)2-Xyl-L-Ser (protein)) + H+ + UDP(3-)  (Golgi apparatus)
   Genes: HGNC:24290 or HGNC:24292

5. chondroitin 4-sulfotransferase, Golgi apparatus (S4T1g)
   chondroitin sulfate precursor (GalNAc-GlcA-(Gal)2-Xyl-L-Ser (protein)) + 2 3'-phosphonato-5'-adenylyl sulfate(4-) → chondroitin sulfate A (GalNAc4S-GlcA), B (IdoA2S-GalNAc4S), and E (GalNAc4,6diS-GlcA), precursor 1 + 2 H+ + 2 adenosine 3',5'-bismonophosphate(4-)  (Golgi apparatus)
   Genes: HGNC:17422 or HGNC:17423 or HGNC:21755 or HGNC:24464

6. chondroitin glucuronyltransferase II, Golgi apparatus (GLCAT2g)
   chondroitin sulfate A (GalNAc4S-GlcA), B (IdoA2S-GalNAc4S), and E (GalNAc4,6diS-GlcA), precursor 1 + UDP-alpha-D-glucuronate(3-) → chondroitin sulfate A (GalNAc4S-GlcA) and B (IdoA2S-GalNAc4S), precursor 2 + H+ + UDP(3-)  (Golgi apparatus)
   Genes: (HGNC:17198 and HGNC:24291) or HGNC:24293 or HGNC:29270

7. uridine diphosphoacetylgalactosamine-chondroitin acetylgalactosaminyltransferase II, Golgi (GALNACT2g)
   chondroitin sulfate A (GalNAc4S-GlcA) and B (IdoA2S-GalNAc4S), precursor 2 + UDP-N-acetyl-alpha-D-glucosamine(2-) → chondroitin sulfate A (GalNAc4S-GlcA) and B (IdoA2S-GalNAc4S), precursor 3 + H+ + UDP(3-)  (Golgi apparatus)
   Genes: (HGNC:17198 and HGNC:24291) or HGNC:24290 or HGNC:24292 or HGNC:24293

8. chondroitin-glucuronate 5-epimerase (GLCAE1g)
   chondroitin sulfate A (GalNAc4S-GlcA) and B (IdoA2S-GalNAc4S), precursor 3 → chondroitin sulfate B (IdoA2S-GalNAc4S), precursor 4  (Golgi apparatus)

9. chondroitin 4-sulfotransferase, Golgi apparatus (S4T6g)
   chondroitin sulfate B (IdoA2S-GalNAc4S), precursor 4 + 3'-phosphonato-5'-adenylyl sulfate(4-) → chondroitin sulfate B (IdoA2S-GalNAc4s), precursor 5 + H+ + adenosine 3',5'-bismonophosphate(4-)  (Golgi apparatus)
   Genes: HGNC:17422 or HGNC:17423 or HGNC:21755 or HGNC:24464

10. uronyl 2-sulfotransferase, Golgi (S2T3g)
   chondroitin sulfate B (IdoA2S-GalNAc4s), precursor 5 + 3'-phosphonato-5'-adenylyl sulfate(4-) → chondroitin sulfate B / dermatan sulfate (IdoA2S-GalNAc4S) proteoglycan + H+ + adenosine 3',5'-bismonophosphate(4-)  (Golgi apparatus)
   Genes: HGNC:17223

11. chondroitin 4-sulfotransferase, Golgi apparatus (S4T2g)
   chondroitin sulfate A (GalNAc4S-GlcA) and B (IdoA2S-GalNAc4S), precursor 3 + 3'-phosphonato-5'-adenylyl sulfate(4-) → chondroitin sulfate A (GalNAc4S-GlcA) proteoglycan + H+ + adenosine 3',5'-bismonophosphate(4-)  (Golgi apparatus)
   Genes: HGNC:17422 or HGNC:17423 or HGNC:21755 or HGNC:24464

12. chondroitin 6-sulfotransferase, Golgi apparatus (S6T22g)
   chondroitin sulfate A (GalNAc4S-GlcA), B (IdoA2S-GalNAc4S), and E (GalNAc4,6diS-GlcA), precursor 1 + 2 3'-phosphonato-5'-adenylyl sulfate(4-) → chondroitin sulfate E (GalNAc4,6diS-GlcA), precursor 2 + 2 H+ + 2 adenosine 3',5'-bismonophosphate(4-)  (Golgi apparatus)
   Genes: HGNC:13817

13. chondroitin glucuronyltransferase II, Golgi apparatus (GLCAT5g)
   chondroitin sulfate E (GalNAc4,6diS-GlcA), precursor 2 + UDP-alpha-D-glucuronate(3-) → chondroitin sulfate E (GalNAc4,6diS-GlcA), precursor 3 + H+ + UDP(3-)  (Golgi apparatus)
   Genes: (HGNC:17198 and HGNC:24291) or HGNC:24293 or HGNC:29270

14. uridine diphosphoacetylgalactosamine-chondroitin acetylgalactosaminyltransferase II, Golgi (GALNACT5g)
   chondroitin sulfate E (GalNAc4,6diS-GlcA), precursor 3 + UDP-N-acetyl-alpha-D-glucosamine(2-) → chondroitin sulfate E (GalNAc4,6diS-GlcA), precursor 4 + H+ + UDP(3-)  (Golgi apparatus)
   Genes: (HGNC:17198 and HGNC:24291) or HGNC:24290 or HGNC:24292 or HGNC:24293

15. chondroitin 4-sulfotransferase, Golgi apparatus (S4T3g)
   chondroitin sulfate E (GalNAc4,6diS-GlcA), precursor 4 + 3'-phosphonato-5'-adenylyl sulfate(4-) → chondroitin sulfate E (GalNAc4,6diS-GlcA), precursor 5a + H+ + adenosine 3',5'-bismonophosphate(4-)  (Golgi apparatus)
   Genes: HGNC:17422 or HGNC:17423 or HGNC:21755 or HGNC:24464

16. chondroitin 6-sulfotransferase, Golgi apparatus (S6T23g)
   chondroitin sulfate E (GalNAc4,6diS-GlcA), precursor 5a + 3'-phosphonato-5'-adenylyl sulfate(4-) → chondroitin sulfate E (GalNAc4,6diS-GlcA) proteoglycan + H+ + adenosine 3',5'-bismonophosphate(4-)  (Golgi apparatus)
   Genes: HGNC:13817

17. chondroitin 6-sulfotransferase, Golgi apparatus (S6T24g)
   chondroitin sulfate E (GalNAc4,6diS-GlcA), precursor 4 + 3'-phosphonato-5'-adenylyl sulfate(4-) → chondroitin sulfate E (GalNAc4,6diS-GlcA), precursor 5b + H+ + adenosine 3',5'-bismonophosphate(4-)  (Golgi apparatus)
   Genes: HGNC:13817 or HGNC:1971

18. chondroitin 4-sulfotransferase, Golgi apparatus (S4T5g)
   chondroitin sulfate E (GalNAc4,6diS-GlcA), precursor 5b + 3'-phosphonato-5'-adenylyl sulfate(4-) → chondroitin sulfate E (GalNAc4,6diS-GlcA) proteoglycan + H+ + adenosine 3',5'-bismonophosphate(4-)  (Golgi apparatus)

19. chondroitin 6-sulfotransferase, Golgi apparatus (S6T19g)
   chondroitin sulfate precursor (GalNAc-GlcA-(Gal)2-Xyl-L-Ser (protein)) + 2 3'-phosphonato-5'-adenylyl sulfate(4-) → chondroitin sulfate C (GalNAc6S-GlcA) and D (GlcNAc6S-GlcA2S), precursor 1 + 2 H+ + 2 adenosine 3',5'-bismonophosphate(4-)  (Golgi apparatus)
   Genes: HGNC:13817 or HGNC:1971

20. chondroitin glucuronyltransferase II, Golgi apparatus (GLCAT3g)
   chondroitin sulfate C (GalNAc6S-GlcA) and D (GlcNAc6S-GlcA2S), precursor 1 + UDP-alpha-D-glucuronate(3-) → chondroitin sulfate C (GalNAc6S-GlcA), precursor 2 + H+ + UDP(3-)  (Golgi apparatus)
   Genes: (HGNC:17198 and HGNC:24291) or HGNC:24293 or HGNC:29270

21. uridine diphosphoacetylgalactosamine-chondroitin acetylgalactosaminyltransferase II, Golgi (GALNACT3g)
   chondroitin sulfate C (GalNAc6S-GlcA), precursor 2 + UDP-N-acetyl-alpha-D-glucosamine(2-) → chondroitin sulfate C (GalNAc6S-GlcA), precursor 3 + H+ + UDP(3-)  (Golgi apparatus)
   Genes: (HGNC:17198 and HGNC:24291) or HGNC:24290 or HGNC:24292 or HGNC:24293

22. chondroitin 6-sulfotransferase, Golgi apparatus (S6T20g)
   chondroitin sulfate C (GalNAc6S-GlcA), precursor 3 + 3'-phosphonato-5'-adenylyl sulfate(4-) → chondroitin sulfate C (GalNAc6S-GlcA) proteoglycan + H+ + adenosine 3',5'-bismonophosphate(4-)  (Golgi apparatus)
   Genes: HGNC:13817 or HGNC:1971

23. chondroitin 2-sulfotransferase, Golgi (S2T1g)
   chondroitin sulfate C (GalNAc6S-GlcA) and D (GlcNAc6S-GlcA2S), precursor 1 + 3'-phosphonato-5'-adenylyl sulfate(4-) → chondroitin sulfate D (GlcNAc6S-GlcA2S) precursor 2 + H+ + adenosine 3',5'-bismonophosphate(4-)  (Golgi apparatus)
   Genes: HGNC:17223

24. chondroitin glucuronyltransferase II, Golgi apparatus (GLCAT4g)
   chondroitin sulfate D (GlcNAc6S-GlcA2S) precursor 2 + UDP-alpha-D-glucuronate(3-) → chondroitin sulfate D (GlcNAc6S-GlcA2S), precursor 3 + H+ + UDP(3-)  (Golgi apparatus)
   Genes: (HGNC:17198 and HGNC:24291) or HGNC:24293 or HGNC:29270

25. uridine diphosphoacetylgalactosamine-chondroitin acetylgalactosaminyltransferase II, Golgi (GALNACT4g)
   chondroitin sulfate D (GlcNAc6S-GlcA2S), precursor 3 + UDP-N-acetyl-alpha-D-glucosamine(2-) → chondroitin sulfate D (GlcNAc6S-GlcA2S), precursor 4 + H+ + UDP(3-)  (Golgi apparatus)
   Genes: (HGNC:17198 and HGNC:24291) or HGNC:24290 or HGNC:24292 or HGNC:24293

26. chondroitin 6-sulfotransferase, Golgi apparatus (S6T21g)
   chondroitin sulfate D (GlcNAc6S-GlcA2S), precursor 4 + 3'-phosphonato-5'-adenylyl sulfate(4-) → chondroitin sulfate D (GlcNAc6S-GlcA2S), precursor 5 + H+ + adenosine 3',5'-bismonophosphate(4-)  (Golgi apparatus)
   Genes: HGNC:13817 or HGNC:1971

27. chondroitin 2-sulfotransferase, Golgi (S2T2g)
   chondroitin sulfate D (GlcNAc6S-GlcA2S), precursor 5 + 3'-phosphonato-5'-adenylyl sulfate(4-) → chondroitin sulfate D (GlcNAc6S-GlcA2S) proteoglycan + H+ + adenosine 3',5'-bismonophosphate(4-)  (Golgi apparatus)
   Genes: HGNC:17223

28. chondroitin 4-sulfotransferase, Golgi apparatus (S4T4g)
   chondroitin sulfate C (GalNAc6S-GlcA) and D (GlcNAc6S-GlcA2S), precursor 1 + 2 3'-phosphonato-5'-adenylyl sulfate(4-) → chondroitin sulfate E (GalNAc4,6diS-GlcA), precursor 2 + 2 H+ + 2 adenosine 3',5'-bismonophosphate(4-)  (Golgi apparatus)

29. alpha-N-acetylglucosaminyltransferase I, Golgi apparatus (GLCNACT1g)
   chondroitin sulfate/heparan sulfate linkage region (GlcA-(Gal)2-Xyl-L-Ser (protein)) + UDP-N-acetyl-alpha-D-glucosamine(2-) → H+ + heparan sulfate, precursor 1 + UDP(3-)  (Golgi apparatus)
   Genes: HGNC:3516 or HGNC:3518

30. heparan glucuronyltransferase II (GLCAT6g)
   heparan sulfate, precursor 1 + UDP-alpha-D-glucuronate(3-) → H+ + heparan sulfate, precursor 2 + UDP(3-)  (Golgi apparatus)
   Genes: HGNC:3512 and HGNC:3513

31. alpha-N-acetylglucosaminyltransferase II (GLCNACT2g)
   heparan sulfate, precursor 2 + UDP-N-acetyl-alpha-D-glucosamine(2-) → H+ + GlcNAc-GlcA-GlcNAc-GlcA-Gal-Gal-Xyl-L-Ser (protein) + UDP(3-)  (Golgi apparatus)
   Genes: (HGNC:3512 and HGNC:3513) or HGNC:3515 or HGNC:3518

32. heparan glucuronyltransferase II (GLCAT7g)
   GlcNAc-GlcA-GlcNAc-GlcA-Gal-Gal-Xyl-L-Ser (protein) + UDP-alpha-D-glucuronate(3-) → H+ + GlcA-GlcNAc-GlcA-GlcNAc-GlcA-Gal-Gal-Xyl-L-Ser (protein) + UDP(3-)  (Golgi apparatus)
   Genes: HGNC:3512 and HGNC:3513

33. alpha-N-acetylglucosaminyltransferase II (GLCNACT3g)
   GlcA-GlcNAc-GlcA-GlcNAc-GlcA-Gal-Gal-Xyl-L-Ser (protein) + UDP-N-acetyl-alpha-D-glucosamine(2-) → H+ + (GlcNAc-GlcA)2-GlcNAc-GlcA-Gal-Gal-Xyl-L-Ser (protein) + UDP(3-)  (Golgi apparatus)
   Genes: (HGNC:3512 and HGNC:3513) or HGNC:3515 or HGNC:3518

34. heparan glucuronyltransferase II (GLCAT8g)
   (GlcNAc-GlcA)2-GlcNAc-GlcA-Gal-Gal-Xyl-L-Ser (protein) + UDP-alpha-D-glucuronate(3-) → H+ + GlcA-(GlcNAc-GlcA)2-GlcNAc-GlcA-Gal-Gal-Xyl-L-Ser (protein) + UDP(3-)  (Golgi apparatus)
   Genes: HGNC:3512 and HGNC:3513

35. alpha-N-acetylglucosaminyltransferase II (GLCNACT4g)
   GlcA-(GlcNAc-GlcA)2-GlcNAc-GlcA-Gal-Gal-Xyl-L-Ser (protein) + UDP-N-acetyl-alpha-D-glucosamine(2-) → H+ + (GlcNAc-GlcA)3-GlcNAc-GlcA-Gal-Gal-Xyl-L-Ser (protein) + UDP(3-)  (Golgi apparatus)
   Genes: (HGNC:3512 and HGNC:3513) or HGNC:3515 or HGNC:3518

36. heparan glucuronyltransferase II (GLCAT9g)
   (GlcNAc-GlcA)3-GlcNAc-GlcA-Gal-Gal-Xyl-L-Ser (protein) + UDP-alpha-D-glucuronate(3-) → H+ + GlcA-(GlcNAc-GlcA)3-GlcNAc-GlcA-Gal-Gal-Xyl-L-Ser (protein) + UDP(3-)  (Golgi apparatus)
   Genes: HGNC:3512 and HGNC:3513

37. alpha-N-acetylglucosaminyltransferase II (GLCNACT5g)
   GlcA-(GlcNAc-GlcA)3-GlcNAc-GlcA-Gal-Gal-Xyl-L-Ser (protein) + UDP-N-acetyl-alpha-D-glucosamine(2-) → H+ + (GlcNAc-GlcA)4-GlcNAc-GlcA-Gal-Gal-Xyl-L-Ser (protein) + UDP(3-)  (Golgi apparatus)
   Genes: (HGNC:3512 and HGNC:3513) or HGNC:3515 or HGNC:3518

38. GlcNAc N-deacetylase / N-sulfotransferase (GLCNACDASg)
   4 H2O + (GlcNAc-GlcA)4-GlcNAc-GlcA-Gal-Gal-Xyl-L-Ser (protein) + 4 3'-phosphonato-5'-adenylyl sulfate(4-) → 4 acetate + 4 H+ + (GlcN2S-GlcA)4-GlcNAc-GlcA-Gal-Gal-Xyl-L-Ser (protein) + 4 adenosine 3',5'-bismonophosphate(4-)  (Golgi apparatus)
   Genes: HGNC:20779 or HGNC:7680 or HGNC:7681 or HGNC:7682

39. heparosan-N-sulfate-glucuronate 5-epimerase (GLCAE2g)
   (GlcN2S-GlcA)4-GlcNAc-GlcA-Gal-Gal-Xyl-L-Ser (protein) → (GlcN2S-IdoA-GlcN2S-GlcA)2-GlcNAc-GlcA-Gal-Gal-Xyl-L-Ser (protein)  (Golgi apparatus)
   Genes: HGNC:17855

40. uronyl 2-sulfotransferase, Golgi (S2T4g)
   (GlcN2S-IdoA-GlcN2S-GlcA)2-GlcNAc-GlcA-Gal-Gal-Xyl-L-Ser (protein) + 2 3'-phosphonato-5'-adenylyl sulfate(4-) → 2 H+ + GlcN2S-IdoA-GlcN2S-GlcA2S-GlcN2S-IdoA2S-GlcN2S-GlcA-GlcNAc-GlcA-Gal-Gal-Xyl-L-Ser (protein) + 2 adenosine 3',5'-bismonophosphate(4-)  (Golgi apparatus)
   Genes: HGNC:5193

41. heparan sulfate 6-sulfotransferase, Golgi apparatus (S6T25g)
   GlcN2S-IdoA-GlcN2S-GlcA2S-GlcN2S-IdoA2S-GlcN2S-GlcA-GlcNAc-GlcA-Gal-Gal-Xyl-L-Ser (protein) + 3 3'-phosphonato-5'-adenylyl sulfate(4-) → 3 H+ + GlcN2S-IdoA-GlcN2,6diS-GlcA2S-GlcN2,6diS-IdoA2S-GlcN2,6diS-GlcA-GlcNAc-GlcA-Gal-Gal-Xyl-L-Ser (protein) + 3 adenosine 3',5'-bismonophosphate(4-)  (Golgi apparatus)
   Genes: HGNC:19133 or HGNC:19134 or HGNC:5201

42. heparin-glucosamine 3-O-sulfotransferase (S3T1g)
   GlcN2S-IdoA-GlcN2,6diS-GlcA2S-GlcN2,6diS-IdoA2S-GlcN2,6diS-GlcA-GlcNAc-GlcA-Gal-Gal-Xyl-L-Ser (protein) + 3'-phosphonato-5'-adenylyl sulfate(4-) → H+ + heparan sulfate, precursor 14 + adenosine 3',5'-bismonophosphate(4-)  (Golgi apparatus)
   Genes: HGNC:19419 or HGNC:5194 or HGNC:5200

43. heparin-glucosamine 3-O-sulfotransferase (S3T2g)
   heparan sulfate, precursor 14 + 3'-phosphonato-5'-adenylyl sulfate(4-) → H+ + heparan sulfate, precursor 15 + adenosine 3',5'-bismonophosphate(4-)  (Golgi apparatus)
   Genes: HGNC:19419 or HGNC:5195 or HGNC:5200

44. heparin-glucosamine 3-O-sulfotransferase (S3T3g)
   heparan sulfate, precursor 15 + 3'-phosphonato-5'-adenylyl sulfate(4-) → H+ + heparan sulfate proteoglycan + adenosine 3',5'-bismonophosphate(4-)  (Golgi apparatus)
   Genes: HGNC:5200 or HGNC:5196 or HGNC:5198 or HGNC:14178

45. UDP-xylose:protein xylosyltransferase, endoplasmic reticulum (XYLTer)
   protein-linked serine residue (glycosaminoglycan attachment site) + UDP-alpha-D-xylose(2-) → H+ + UDP(3-) + Xyl-L-Ser (protein)  (endoplasmic reticulum)
   Genes: HGNC:15516 or HGNC:15517

Genes: HGNC:24290, HGNC:24292, HGNC:17198, HGNC:24291, HGNC:24293, HGNC:17978, HGNC:930, HGNC:17855, HGNC:29270, HGNC:3512, HGNC:3513, HGNC:921, HGNC:922, HGNC:923, HGNC:20779, HGNC:7680, HGNC:7681, HGNC:7682, HGNC:3516, HGNC:3518, HGNC:3515, HGNC:17223, HGNC:5193, HGNC:19419, HGNC:5194, HGNC:5200, HGNC:5195, HGNC:5196, HGNC:5198, HGNC:14178, HGNC:17422, HGNC:17423, HGNC:21755, HGNC:24464, HGNC:13817, HGNC:1971, HGNC:19133, HGNC:19134, HGNC:5201, HGNC:15516, HGNC:15517